AGORA2 Escherichia coli str K 12 substr W3110: Urea cycle
Organism: Escherichia coli str K 12 substr W3110
7 reactions and 11 genes.

1. N-acetylglutamate synthase (ACGS), EC 2.3.1.1
   Acetyl-CoA + L-glutamate => N-acetyl-L-glutamate(2-) + CoA + H+  (cytosol)
   Genes: 316407.3.2717_1.peg

2. Acetylornithine deacetylase, reversible (ACODAr), EC 3.5.1.14, 3.5.1.16
   N(2)-acetyl-L-ornithine + H2O <=> Acetate + Ornithine  (cytosol)
   Genes: 316407.3.1264.peg or 316407.3.1703_10.peg or 316407.3.2571.peg or 316407.3.3766.peg

3. ornithine carbamoyltransferase (OCBT), EC 2.1.3.3
   Carbamoyl phosphate + Ornithine <=> L-citrulline + H+ + phosphate  (cytosol)
   Genes: 316407.3.263_21.peg or 316407.3.4086_21.peg

4. Ornithine Decarboxylase (ORNDC), EC 4.1.1.17
   H+ + Ornithine => CO2 + Putrescine  (cytosol)
   Genes: Y75_RS15440 or Y75_RS03580

5. Spermidine Synthase (SPMS), EC 2.5.1.16
   S-Adenosylmethioninamine + Putrescine => 5-Methylthioadenosine + H+ + Spermidine  (cytosol)
   Genes: Y75_RS00615

6. N-acetyl-g-glutamyl-phosphate reductase (AGPR), EC 1.2.1.38
   2-acetamido-5-oxopentanoate + NADP+ + phosphate <=> N-acetyl-L-gamma-glutamyl phosphate(3-) + H+ + NADPH  (cytosol)
   Genes: 316407.3.3187.peg

7. L-Glutamate 5-Semialdehyde Dehydratase (Spontaneous) (G5SADs)
   L-Glutamate 5-semialdehyde => 1-Pyrroline-5-carboxylate + H2O + H+  (cytosol)

Genes: 316407.3.2717_1.peg, 316407.3.1264.peg, 316407.3.1703_10.peg, 316407.3.2571.peg, 316407.3.3766.peg, 316407.3.3187.peg, 316407.3.263_21.peg, 316407.3.4086_21.peg, Y75_RS15440, Y75_RS03580, Y75_RS00615